# Cardiolipin Biosynthesis CL(14:0/14:1(11Z)/20:0/20:1(11Z)) (PW008440)

Organism: Saccharomyces cerevisiae S288C
Source: YMDB

## Reactions of these enzymes among the pathway's metabolites
1. PA(14:0/14:1(11Z)) + Hydrogen Ion + Cytidine triphosphate => Pyrophosphate + CDP-DG(14:0/14:1(11Z)); enzyme: Phosphatidate cytidylyltransferase (CDS1), Phosphatidate cytidylyltransferase, mitochondrial (TAM41)
2. CDP-DG(14:0/14:1(11Z)) + Glycerol 3-phosphate => PGP(16:0/16:0) + Hydrogen Ion + Cytidine monophosphate; enzyme: CDP-diacylglycerol--glycerol-3-phosphate 3-phosphatidyltransferase (PGS1)
3. PGP(16:0/16:0) + water => phosphate + PG(16:0/16:0); enzyme: Phosphatidylglycerophosphatase GEP4, mitochondrial (GEP4)
4. PG(16:0/16:0) + CDP-DG(20:0/20:1(11Z)) => Cytidine monophosphate + Hydrogen Ion + CL(14:0/14:1(11Z)/20:0/20:1(11Z)); enzyme: Cardiolipin synthase (CRD1)
5. CL(14:0/14:1(11Z)/20:0/20:1(11Z)) => 1-MLCL(0:0/16:0/16:0/16:0); enzyme: Cld1p (N1P9W4)
6. 2-MLCL(16:0/16:0/16:0/0:0) => CL(14:0/14:1(11Z)/20:0/20:1(11Z)); enzyme: Taz1p (N1NWI7)

## Proteins
Probable 1-acyl-sn-glycerol-3-phosphate acyltransferase (SLC1, YDL052C, P33333); Glycerol-3-phosphate O-acyltransferase 1 (GPT1, YBL011W, P32784); Glycerol-3-phosphate O-acyltransferase 2 (GPT2, YKR067W, P36148); Lysophospholipid acyltransferase (ALE1, YOR175C, Q08548); CDP-diacylglycerol--glycerol-3-phosphate 3-phosphatidyltransferase (PGS1, YCL004W, P25578); Phosphatidate cytidylyltransferase (CDS1, YBR029C, P38221); Cardiolipin synthase (CRD1, YDL142C, Q07560); Lipase 5 (TGL5, YOR081C, Q12043); Lipase 4 (TGL4, YKR089C, P36165); Phosphatidylglycerophosphatase GEP4, mitochondrial (GEP4, YHR100C, P38812); Taz1p (N1NWI7); Cld1p (N1P9W4); Mitochondrial distribution and morphology protein 35 (MDM35, YKL053C-A, O60200); Mitochondrial distribution and morphology protein 10 (MDM10, YAL010C, P18409); Maintenance of mitochondrial morphology protein 1 (MMM1, YLL006W, P41800); Mitochondrial distribution and morphology protein 34 (MDM34, YGL219C, P53083); Phosphatidate cytidylyltransferase, mitochondrial (TAM41, YGR046W, P53230); Protein UPS1, mitochondrial (UPS1, YLR193C, Q05776); Lysophosphatidic acid:oleoyl-CoA acyltransferase 1 (LOA1, YPR139C, Q06508); Mitochondrial distribution and morphology protein 12 (MDM12, YOL009C, Q92328)

## Metabolites
Coenzyme A; Glycerol 3-phosphate; Pyrophosphate; LPA(16:0/0:0); Cytidine triphosphate; Palmityl-CoA; Dihydroxyacetone phosphate; Cytidine monophosphate; NADPH; NADP; hexadec-2-enoyl-CoA; palmitoyl-CoA; hydron; water; phosphate; PA(16:0/16:1(9Z)); CL(14:0/14:1(11Z)/20:0/20:1(11Z)); 1-MLCL(0:0/16:0/16:0/16:0); 2-MLCL(16:0/16:0/16:0/0:0); CDP-DG(14:0/14:1(11Z)); CDP-DG(20:0/20:1(11Z)); PA(14:0/14:1(11Z)); PGP(16:0/16:0); PG(16:0/16:0); Glycerone phosphate